Glucosinolate biosynthesis in Brucella canis HSK A52141
Subsystem of Path2Models BMID000000141122, a genome-scale metabolic model of Brucella canis HSK A52141. It holds 3 reactions and 1 gene.
The model assigns no subsystems; reactions are grouped by the KEGG pathway of their KEGG reaction, so a group may be only a fragment of its pathway. Arrows are two-way because the pipeline did not curate directions.

1. L-Isoleucine:2-oxoglutarate aminotransferase (MNXR31743_i), EC 2.6.1.42, 2.6.1.67
   2-oxoglutarate + L-isoleucine zwitterion <=> (S)-3-methyl-2-oxovalerate + L-glutamate  (intracellular)
   Genes: MetaCyc_GJV1_3252_MONOMER

2. L-Valine:2-oxoglutarate aminotransferase (MNXR32586_i), EC 2.6.1.42, 2.6.1.6
   3-methyl-2-oxobutanoate + L-glutamate <=> L-valine zwitterion + 2-oxoglutarate  (intracellular)
   Genes: MetaCyc_GJV1_3252_MONOMER

3. L-Leucine:2-oxoglutarate aminotransferase (MNXR31792_i), EC 2.6.1.42, 2.6.1.6, 2.6.1.67
   4-methyl-2-oxopentanoate + L-glutamate <=> L-leucine zwitterion + 2-oxoglutarate  (intracellular)
   Genes: MetaCyc_GJV1_3252_MONOMER